One subsystem of Gut microbiome atlas model msp_0010, a genome-scale metabolic model of Bacteroides fragilis 1 (metagenomic species pangenome msp_0010): 32 reactions.
The model file names no subsystems; reactions are grouped by the subsystem or pathway that their identifiers have in BiGG, VMH, KEGG or MetaCyc, so a group may be only a fragment of its pathway.

reaction | equation | compartment | EC | gene rule | PMID
serine O-acetyltransferase | Acetyl-CoA + L-Serine → CoA + O-Acetyl-L-serine | cytosol | 2.3.1.30 | - | -
O3-Acetyl-L-serine acetate-lyase (adding hydrogen sulfide) | H2S + O-Acetyl-L-serine → Acetate + H+ + L-Cysteine | cytosol | 2.5.1.47, 2.5.1.65, 4.2.99.8 | - | -
O-Acetyl-L-homoserine succinate-lyase (adding cysteine) | L-Cysteine + O-Acetyl-L-homoserine ⇌ Acetate + Cystathionine | cytosol | 2.5.1.49, 4.2.99.9 | - | -
L-Cysteine L-homocysteine-lyase (deaminating) | H2O + L-Cysteine → NH3 + Pyruvate + H2S | cytosol | 4.1.99.1, 4.4.1.1, 4.4.1.8 | - | -
L-Cystine Lysteine-lyase (deaminating) | H2O + L-Cystine ⇌ NH3 + Pyruvate + Thiocysteine | cytosol | 4.4.1.1, 4.4.1.8 | - | -
3-sulfolactate bisulfite-lyase | 3-Sulfolactate ⇌ Pyruvate + Sulfite | cytosol | 4.4.1.24 | - | -
O-Acetyl-L-homoserine acetate-lyase (adding methanethiol) | H2S + O-Acetyl-L-homoserine → Acetate + H+ + Homocysteine | cytosol | 2.5.1.49, 4.2.99.8, 4.2.99.10 | - | -
S-Adenosyl-L-homocysteine hydrolase | Adenosine + Homocysteine → H2O + S-Adenosyl-homocysteine | cytosol | 3.3.1.1 | - | -
S-Adenosyl-L-homocysteine homocysteinylribohydrolase | H2O + S-Adenosyl-homocysteine ⇌ Adenine + S-Ribosylhomocysteine | cytosol | 3.2.2.9 | - | -
Methylthioadenosine methylthioribohydrolase | H2O + 5-Methylthioadenosine ⇌ Adenine + 5-Methylthio-D-ribose | cytosol | 3.2.2.16, 3.2.2.9 | - | -
5'-Methylthioadenosine:orthophosphate | Phosphate + H+ + 5-Methylthioadenosine ⇌ Adenine + methylthioribose-1-phosphate | cytosol | 2.4.2.28 | - | -
S-Adenosyl-L-methionine:L-homocysteine S-methyltransferase | S-Adenosyl-L-methionine + Homocysteine → S-Adenosyl-homocysteine + L-Methionine + H+ | cytosol | 2.1.1.10 | - | -
ATP:L-methione S-adenosyltransferase | H2O + ATP + L-Methionine ⇌ Phosphate + PPi + S-Adenosyl-L-methionine | cytosol | 2.5.1.6 | - | -
S-Adenosyl-L-methionine:DNA (cytosine-5-)-methyltransferase | S-Adenosyl-L-methionine + DNA cytosine → S-Adenosyl-homocysteine + H+ + DNA 5-methylcytosine | cytosol | 2.1.1.37 | - | -
L-Methionine methanethiol-lyase (deaminating) | H2O + L-Methionine ⇌ NH3 + 2-Oxobutyrate + MTTL | cytosol | 4.4.1.11 | - | -
5-Methyltetrahydrofolate:L-homocysteine S-methyltransferase | 5-Methyltetrahydrofolate + Homocysteine → L-Methionine + Tetrahydrofolate | cytosol | 2.1.1.13, 2.1.1.14 | - | -
5-Methyltetrahydropteroyltri-L-glutamate:L-homocysteine | 5-Methyltetrahydropteroyltri-L-glutamate + Homocysteine → L-Methionine + Tetrahydropteroyltri-L-glutamate | cytosol | 2.1.1.14 | - | -
O-Succinyl-L-homoserine succinate-lyase (adding cysteine) | H2S + O-Succinyl-L-homoserine → Succinate + H+ + Homocysteine | cytosol | 2.5.1.48, 4.2.99.9, 2.5.1.- | - | -
L-Cysteine:2-oxoglutarate aminotransferase | 2-Oxoglutarate + L-Cysteine ⇌ L-Glutamate + Mercaptopyruvate | cytosol | 2.6.1.3, 2.6.1.1 | - | -
L-Cysteate:2-oxoglutarate aminotransferase | 2-Oxoglutarate + L-Cysteate ⇌ L-Glutamate + 3-Sulfopyruvate | cytosol | 2.6.1.1 | - | -
3-Sulfino-L-alanine:2-oxoglutarate aminotransferase | L-Glutamate + 3-Sulfinopyruvate → 2-Oxoglutarate + 3-Sulfinoalanine | cytosol | 2.6.1.1 | - | -
3-Sulfino-L-alanine 4-carboxy-lyase | H+ + 3-Sulfinoalanine ⇌ L-Alanine + Sulfur dioxide | cytosol | 4.1.1.12 | - | -
3-Mercaptolactate:NAD+ oxidoreductase | NADH + H+ + Mercaptopyruvate → NAD + 3-Mercaptolactate | cytosol | 1.1.1.27 | - | -
L-Serine hydro-lyase (deaminating) | L-Serine ⇌ H2O + Dehydroalanine | cytosol | 4.3.1.17 | - | -
Acetyl-CoA:L-homoserine O-acetyltransferase | Acetyl-CoA + L-Homoserine → CoA + O-Acetyl-L-homoserine | cytosol | 2.3.1.31 | - | -
O-Acetyl-L-homoserine acetate-lyase (adding methanethiol) | H2S2O3 + O-Acetyl-L-homoserine + trdrd → Acetate + Sulfite + Homocysteine + trdox | cytosol | 2.5.1.49 | - | -
Succinyl-CoA:L-homoserine O-succinyltransferase | Succinyl-CoA + L-Homoserine → CoA + O-Succinyl-L-homoserine | cytosol | 2.3.1.46 | - | -
O-Succinyl-L-homoserine succinate-lyase (adding cysteine) | H2O + O-Succinyl-L-homoserine → NH3 + Succinate + H+ + 2-Oxobutyrate | cytosol | 2.5.1.48, 4.2.99.9 | - | -
D-Cysteine sulfide-lyase (deaminating) | H2O + D-Cysteine → NH3 + Pyruvate + H2S | cytosol | 4.4.1.15 | - | -
S-Adenosylmethioninamine:putrescine 3-aminopropyltransferase | Putrescine + S-Adenosylmethioninamine → H+ + 5-Methylthioadenosine + Spermidine | cytosol | 2.5.1.16 | - | -
S-Adenosylmethioninamine:putrescine 3-aminopropyltransferase | Spermidine + S-Adenosylmethioninamine → H+ + 5-Methylthioadenosine + Spermine | cytosol | 2.5.1.16, 2.5.1.22 | - | -
L-methionine:oxidized-thioredoxin S-oxidoreductase | L-Methionine S-oxide + trdrd → H2O + L-Methionine + trdox | cytosol | 1.8.4.13, 1.8.4.14 | - | -

Subsystem: Cysteine and methionine metabolism